guanine and guanosine salvage II in an organism or community that the file does not name
Subsystem of B_wexlerae (DriesClose/Validation-PaRMMoSaHN), a genome-scale metabolic model of an organism or community that the file does not name. It holds 19 reactions and 4 genes.

- H2O + Adenosine -> Adenine + D-Ribose in the cytosol. Adenosine ribohydrolase (EC 3.2.2.1), encoded by KMAKEL_05035.
- H2O + Xanthosine <-> D-Ribose + XAN in the cytosol. Xanthosine ribohydrolase (EC 3.2.2.1), encoded by KMAKEL_05035.
- H2O + Nebularine <-> D-Ribose + Purine in the cytosol. N-D-ribosylpurine ribohydrolase (EC 3.2.2.1), encoded by KMAKEL_05035.
- H2O + Nebularine <-> Purine + beta-D-Ribofuranose in the cytosol. N-D-ribosylpurine ribohydrolase (EC 3.2.2.1), encoded by KMAKEL_05035.
- H2O + Adenosine <-> Adenine + beta-D-Ribofuranose in the cytosol. Adenosine ribohydrolase (EC 3.2.2.1), encoded by KMAKEL_05035.
- PRPP + Adenine -> PPi + H+ + AMP in the cytosol. AMP:diphosphate phospho-D-ribosyltransferase (EC 2.4.2.7), encoded by KMAKEL_03430 or KMAKEL_17280.
- H2O + Guanosine <-> Guanine + beta-D-Ribofuranose in the cytosol. Guanosine ribohydrolase (EC 3.2.2.1), encoded by KMAKEL_05035.
- PRPP + Guanine -> PPi + H+ + GMP in the cytosol. GMP:diphosphate 5-phospho-alpha-D-ribosyltransferase (EC 2.4.2.22), encoded by KMAKEL_03430 or KMAKEL_14750 or KMAKEL_17280.
- H2O + Inosine <-> HYXN + beta-D-Ribofuranose in the cytosol. Inosine ribohydrolase (EC 3.2.2.1), encoded by KMAKEL_05035.
- PRPP + HYXN -> PPi + H+ + IMP in the cytosol. IMP:diphosphate phospho-D-ribosyltransferase (EC 2.4.2.8), encoded by KMAKEL_03430.
- H2O + Xanthosine <-> XAN + beta-D-Ribofuranose in the cytosol. Xanthosine ribohydrolase (EC 3.2.2.1), encoded by KMAKEL_05035.
- PRPP + XAN -> PPi + H+ + XMP in the cytosol. XMP:pyrophosphate phosphoribosyltransferase (EC 2.4.2.22), encoded by KMAKEL_03430 or KMAKEL_14750.
- H2O + N-Ribosylnicotinamide -> H+ + D-Ribose + Nicotinamide in the cytosol. N-Ribosylnicotinamide ribohydrolase (EC 3.2.2.1), encoded by KMAKEL_05035.
- H2O + Guanosine -> D-Ribose + Guanine in the cytosol. Guanosine ribohydrolase (EC 3.2.2.1), encoded by KMAKEL_05035.
- H2O + Inosine -> D-Ribose + HYXN in the cytosol. Inosine ribohydrolase (EC 3.2.2.1), encoded by KMAKEL_05035.
- PRPP + Mercaptopurine <-> PPi + 6-Thioinosine 5'-monophosphate in the cytosol. 6-thioinosine 5'-monophosphate:diphosphate phospho-D-ribosyltransferase (EC 2.4.2.8), encoded by KMAKEL_03430.
- PRPP + 6-Methylmercaptopurine -> PPi + 6-Methylthioinosine-5'-monophosphate in the cytosol. 6-methylthiopurine 5'-monophosphate ribonucleotide:diphosphate phospho-D-ribosyltransferase (EC 2.4.2.8), encoded by KMAKEL_03430.
- PRPP + Thioguanine <-> PPi + 6-Thioguanosine monophosphate in the cytosol. 6-thioguanosine monophosphate:diphosphate phospho-D-ribosyltransferase (EC 2.4.2.8), encoded by KMAKEL_03430.
- H2O + N-Ribosylnicotinamide -> H+ + Nicotinamide + beta-D-Ribofuranose in the cytosol. N-ribosylnicotinamide ribohydrolase (EC 3.2.2.1), encoded by KMAKEL_05035.